One subsystem of Gut microbiome atlas model msp_1584, a genome-scale metabolic model of Pseudoflavonifractor capillosus (metagenomic species pangenome msp_1584): 11 reactions.
The model file names no subsystems; reactions are grouped by the subsystem or pathway that their identifiers have in BiGG, VMH, KEGG or MetaCyc, so a group may be only a fragment of its pathway.

1. (R)-2-Methyl-3-oxopropanoyl-CoA CoA-carbonylmutase, EC 5.4.99.2
   L-methylmalonyl-CoA <=> Succinyl-CoA  (cytosol)

2. L-Leucine:2-oxoglutarate aminotransferase, EC 2.6.1.42, 2.6.1.6, 2.6.1.67
   2-Oxoglutarate + L-Leucine <=> L-Glutamate + 4MOP  (cytosol)

3. L-Valine:2-oxoglutarate aminotransferase, EC 2.6.1.42, 2.6.1.6
   2-Oxoglutarate + L-Valine <=> L-Glutamate + 3-Methyl-2-oxobutanoate  (cytosol)

4. L-Isoleucine:2-oxoglutarate aminotransferase, EC 2.6.1.42
   2-Oxoglutarate + L-Isoleucine <=> L-Glutamate + 3MOP  (cytosol)

5. L-3-Amino-isobutanoate:2-oxoglutarate aminotransferase, EC 2.6.1.22
   2-Oxoglutarate + L-3-Amino-isobutyrate <=> L-Glutamate + 3-Oxo-2-methylpropanoate  (cytosol)

6. (S)-Methylmalonate semialdehyde:NAD+ oxidoreductase, EC 1.2.1.3
   H2O + NAD + 3-Oxo-2-methylpropanoate => NADH + 2 H+ + Methylmalonate  (cytosol)

7. Propanoyl-CoA:carbon-dioxide ligase (ADP-forming), EC 6.4.1.3
   ATP + Propionyl-CoA + H2CO3 => ADP + Phosphate + H+ + D-methylmalonyl-CoA  (cytosol)

8. 3-Hydroxyisopentyl-CoA hydro-lyase, EC 4.2.1.17
   3-Hydroxyisovaleryl-CoA => H2O + Dimethylacryloyl-CoA  (cytosol)

9. 3-Methylbutanoyl-CoA:(acceptor) 2,3-oxidoreductase, EC 1.3.99.3, 1.3.99.10
   FADH2 + Dimethylacryloyl-CoA => FAD + Isovaleryl-CoA  (cytosol)

10. (2S,3S)-3-Hydroxy-2-methylbutanoyl-CoA hydro-liase, EC 4.2.1.17
   2-methyl-3-hydroxy-butyryl-CoA <=> H2O + Tiglyl-CoA  (cytosol)

11. (S)-3-Hydroxyisobutyryl-CoA hydro-lyase, EC 4.2.1.17
   H2O + Methacrylyl-CoA <=> (S)-3-Hydroxyisobutyryl-CoA  (cytosol)

Subsystem: Valine, leucine and isoleucine degradation